Glutamate metabolism in Brevibacillus agri 5 2
Subsystem of AGORA2 Brevibacillus agri 5 2, a genome-scale metabolic model of Brevibacillus agri 5 2, version 2.01. It holds 12 reactions and 18 genes.

1. 1-pyrroline-5-carboxylate dehydrogenase (P5CD), EC 1.5.1.12
   1-Pyrroline-5-carboxylate + 2 H2O + NAD+ → L-glutamate + H+ + NADH  (cytosol)
   Genes: g.240096.CDS.4794 or g.240096.CDS.4728

2. 4-aminobutyrate transaminase (ABTAr), EC 2.6.1.19
   4-Aminobutanoate + 2-Oxoglutarate ⇌ L-glutamate + Succinic semialdehyde  (cytosol)
   Genes: g.240096.CDS.2999

3. L-Alanine Transaminase (ALATA_L), EC 2.6.1.2
   2-Oxoglutarate + L-alanine ⇌ L-glutamate + Pyruvate  (cytosol)

4. Glutamine Synthetase (GLNS), EC 6.3.1.2
   ATP + L-glutamate + Ammonium → ADP + L-glutamine + H+ + phosphate  (cytosol)
   Genes: g.240096.CDS.2265 or g.240096.CDS.3704

5. glutaminase (GLUN), EC 1.4.1.13, 1.4.7.1, 3.5.1.2, 3.5.1.38, 4.3.3.6, 6.3.4.2, 6.3.5.2, 6.3.5.4, 6.3.5.5
   L-glutamine + H2O → L-glutamate + Ammonium  (cytosol)
   Genes: g.240096.CDS.5234 or g.240096.CDS.3860

6. Glutamate Decarboxylase (GLUDC), EC 4.1.1.15
   L-glutamate + H+ → 4-Aminobutanoate + CO2  (cytosol)
   Genes: g.240096.CDS.3265 or g.240096.CDS.4952

7. glutamate dehydrogenase (NAD) (GLUDxi), EC 1.4.1.4
   L-glutamate + H2O + NAD+ → 2-Oxoglutarate + H+ + NADH + Ammonium  (cytosol)
   Genes: g.240096.CDS.2210 or g.240096.CDS.598 or g.240096.CDS.2361

8. D-alanine transaminase (ALATA_D), EC 2.6.1.21
   2-Oxoglutarate + D-alanine ⇌ D-Glutamate + Pyruvate  (cytosol)
   Genes: g.240096.CDS.668

9. glutamate racemase (GLUR), EC 5.1.1.3
   D-Glutamate ⇌ L-glutamate  (cytosol)
   Genes: g.240096.CDS.3363 or g.240096.CDS.159

10. glutamate dehydrogenase (NADP) (GLUDy), EC 1.4.1.4
   L-glutamate + H2O + NADP+ ⇌ 2-Oxoglutarate + H+ + NADPH + Ammonium  (cytosol)
   Genes: g.240096.CDS.2210

11. L-Glutamate:NADP+ oxidoreductase (transaminating) (GLUOX), EC 1.4.1.13
   2 L-glutamate + NADP+ ⇌ 2-Oxoglutarate + L-glutamine + H+ + NADPH  (cytosol)
   Genes: (g.240096.CDS.3513 or g.240096.CDS.108 or g.240096.CDS.1595) and unknown gene

12. 1-pyrroline-5-carboxylate dehydrogenase (PUTA3), EC 1.5.1.12
   L-Glutamate 5-semialdehyde + H2O + NAD+ → L-glutamate + 2 H+ + NADH  (cytosol)
   Genes: g.240096.CDS.4728 or g.240096.CDS.4794